# De Novo Triacylglycerol Biosynthesis TG(20:0/i-22:0/8:0) (SMP0160051)

Organism: Bos taurus
Category: Metabolite Pathway / Metabolic
Propagated by homology from SMP0034371

## Description
A triglyceride (TG, triacylglycerol, TAG, or triacylglyceride) is an ester derived from glycerol and three fatty acids. Triglycerides are the main constituents of body fat in humans and other animals, as well as vegetable fat. They are also present in the blood to enable the bidirectional transference of adipose fat and blood glucose from the liver, and are a major component of human skin oils. (Wikipedia) De novo biosynthesis of triglycerides is also known as the phosphatidic acid pathway, and it is mainly associated with the liver and adipose tissue. All membrane-localized enzymes are coloured dark green in the image. First, dihydroxyacetone phosphate (or glycerone phosphate) from glycolysis is used by the cytosolic enzyme glycerol-3-phosphate dehydrogenase [NAD(+)] to synthesize sn-glycerol 3-phosphate. Second, the mitochondrial outer membrane enzyme glycerol-3-phosphate acyltransferase esterifies an acyl-group to the sn-1 position of sn-glycerol 3-phosphate to form 1-acyl-sn-glycerol 3-phosphate (lysophosphatidic acid or LPA). The next three steps are localized to the endoplasmic reticulum membrane. The enzyme 1-acyl-sn-glycerol-3-phosphate acyltransferase converts LPA into phosphatidic acid (1,2-diacyl-sn-glycerol 3-phosphate) by esterifying an acyl-group to the sn-2 position of the glycerol backbone. Next, magnesium-dependent phosphatidate phosphatase catalyzes the conversion of phosphatidic acid into diacylglycerol. Last, the enzyme diacylglycerol O-acyltransferase synthesizes triacylglycerol from diacylglycerol and a fatty acyl-CoA.

## Proteins
Glycerol-3-phosphate dehydrogenase [NAD(+)], cytoplasmic (GPD1, Q5EA88)

## Metabolites
Coenzyme A; DG(20:0/i-22:0/0:0); Dihydroxyacetone phosphate; Eicosanoyl-CoA; Glycerol 3-phosphate; Hydrogen Ion; Isodocosanoyl-CoA; LysoPA(20:0/0:0); NAD; NADH; Octanoyl-CoA; PA(20:0/i-22:0); Phosphate; TG(20:0/i-22:0/8:0); Water

## Reactions among these elements
1. Dihydroxyacetone phosphate + NADH => Glycerol 3-phosphate + NAD; catalysed by Glycerol-3-phosphate dehydrogenase [NAD(+)], cytoplasmic (GPD1)
2. Eicosanoyl-CoA + Glycerol 3-phosphate => Coenzyme A + LysoPA(20:0/0:0); catalysed by Glycerol-3-phosphate acyltransferase (GNPAT)
3. LysoPA(20:0/0:0) + Isodocosanoyl-CoA => Coenzyme A + PA(20:0/i-22:0); catalysed by 1-Acyl-sn-glycerol-3-phosphate acyltransferase (AGPAT1)
4. PA(20:0/i-22:0) + Water => DG(20:0/i-22:0/0:0) + Phosphate; catalysed by Phosphatidate phosphatase
5. DG(20:0/i-22:0/0:0) + Octanoyl-CoA => TG(20:0/i-22:0/8:0) + Coenzyme A; catalysed by Diacylglycerol O-acyltransferase

## References
PMID 16305752, PMID 16276094, PMID 11860120, PMID 19393038, PMID 11827942, PMID 12077321